The Consensus Genome-Scale Metabolic Model of Yeast (KingriderHossein/auxoyeast-repro): Sphingolipid metabolism
Organism: an organism or community that the file does not name
88 reactions and 21 genes.

reaction | equation | compartment | EC | gene rule | PMID
r_0596: IPS phospholipase C | H2O + mannosylinositol phosphorylceramide A (C24) -> ceramide-1 (C24) + mannose-1D-myo-inositol 1-phosphate | endoplasmic reticulum | 3.1.4.- | ISC1 | -
r_0259: ceramide-1 hydroxylase (24C) | ceramide-1 (C24) + H+ + NADPH + oxygen -> ceramide-2 (C24) + H2O + NADP(+) | endoplasmic reticulum | 1.-.-.- | SUR2 | -
r_0267: ceramide-3 synthase (24C) | ceramide-2 (C24) + H+ + NADPH + oxygen -> ceramide-3 (C24) + H2O + NADP(+) | endoplasmic reticulum | 1.-.-.- | SCS7 | -
r_0269: ceramide-4 synthase (24C) | ceramide-3 (C24) + H+ + NADPH + oxygen -> ceramide-4 (C24) + H2O + NADP(+) | endoplasmic reticulum | 1.-.-.- | SCS7 | -
r_0342: dihydroceramidase | ceramide-2 (C24) + H2O -> lignoceric acid + phytosphingosine | endoplasmic reticulum | 3.5.1.- | YDC1 | -
r_0340: dihydroceramidase | lignoceric acid + sphinganine <-> ceramide-1 (C24) + H2O | endoplasmic reticulum | 3.5.1.- | YDC1 | -
r_0260: ceramide-1 hydroxylase (24C) | ceramide-1 (C24) + H+ + NADPH + oxygen -> ceramide-2' (C24) + H2O + NADP(+) | endoplasmic reticulum | 1.-.-.- | SCS7 | -
r_0919: phytoceramidase | lignoceric acid + phytosphingosine -> ceramide-2 (C24) + H2O | endoplasmic reticulum | 3.5.1.- | YPC1 | -
r_0265: ceramide-2 synthase (24C) | phytosphingosine + tetracosanoyl-CoA -> ceramide-2 (C24) + CoA + H+ | endoplasmic reticulum | 2.3.1.24 | LAC1 and LAG1 and LIP1 | -
r_0266: ceramide-2 synthase (26C) | hexacosanoyl-CoA + phytosphingosine -> ceramide-2 (C26) + CoA + H+ | endoplasmic reticulum | 2.3.1.24 | LAC1 and LAG1 and LIP1 | -
r_0268: ceramide-3 synthase (26C) | ceramide-2 (C26) + H+ + NADPH + oxygen -> ceramide-3 (C26) + H2O + NADP(+) | endoplasmic reticulum | 1.-.-.- | SCS7 | -
r_0270: ceramide-4 synthase (26C) | ceramide-3 (C26) + H+ + NADPH + oxygen -> ceramide-4 (C26) + H2O + NADP(+) | endoplasmic reticulum | 1.-.-.- | SCS7 | -
r_0343: dihydroceramidase | ceramide-2 (C26) + H2O -> cerotic acid + phytosphingosine | endoplasmic reticulum | 3.5.1.- | YDC1 | -
r_0341: dihydroceramidase | cerotic acid + sphinganine <-> ceramide-1 (C26) + H2O | endoplasmic reticulum | 3.5.1.- | YDC1 | -
r_0261: ceramide-1 hydroxylase (26C) | ceramide-1 (C26) + H+ + NADPH + oxygen -> ceramide-2 (C26) + H2O + NADP(+) | endoplasmic reticulum | 1.-.-.- | SUR2 | -
r_0262: ceramide-1 hydroxylase (26C) | ceramide-1 (C26) + H+ + NADPH + oxygen -> ceramide-2' (C26) + H2O + NADP(+) | endoplasmic reticulum | 1.-.-.- | SCS7 | -
r_1006: sphingolipid long chain base kinase (phytosphingosine) | ATP + phytosphingosine -> ADP + H+ + phytosphingosine 1-phosphate | endoplasmic reticulum | 2.7.1.91 | LCB5 or LCB4 | -
r_0921: Phytosphingosine phosphate lyase | phytosphingosine 1-phosphate -> 2-hydroxyhexadecanal + O-phosphoethanolamine | endoplasmic reticulum | 4.1.2.27 | DPL1 | -
r_1004: sphingoid base-phosphate phosphatase (phytosphingosine 1-phosphate) | H2O + phytosphingosine 1-phosphate -> phosphate + phytosphingosine | endoplasmic reticulum | 3.1.3.- | LCB3 or YSR3 | -
r_0597: IPS phospholipase C | H2O + mannosylinositol phosphorylceramide A (C26) -> ceramide-1 (C26) + mannose-1D-myo-inositol 1-phosphate | endoplasmic reticulum | 3.1.4.- | ISC1 | -
r_0598: IPS phospholipase C | H2O + mannosylinositol phosphorylceramide B' (C24) -> ceramide-2' (C24) + mannose-1D-myo-inositol 1-phosphate | endoplasmic reticulum | 3.1.4.- | ISC1 | -
r_0599: IPS phospholipase C | H2O + mannosylinositol phosphorylceramide B' (C26) -> ceramide-2' (C26) + mannose-1D-myo-inositol 1-phosphate | endoplasmic reticulum | 3.1.4.- | ISC1 | -
r_0600: IPS phospholipase C | H2O + mannosylinositol phosphorylceramide B (C24) -> ceramide-2 (C24) + mannose-1D-myo-inositol 1-phosphate | endoplasmic reticulum | 3.1.4.- | ISC1 | -
r_0601: IPS phospholipase C | H2O + mannosylinositol phosphorylceramide B (C26) -> ceramide-2 (C26) + mannose-1D-myo-inositol 1-phosphate | endoplasmic reticulum | 3.1.4.- | ISC1 | -
r_0602: IPS phospholipase C | H2O + mannosylinositol phosphorylceramide C (C24) -> ceramide-3 (C24) + mannose-1D-myo-inositol 1-phosphate | endoplasmic reticulum | 3.1.4.- | ISC1 | -
r_0603: IPS phospholipase C | H2O + mannosylinositol phosphorylceramide C (C26) -> ceramide-3 (C26) + mannose-1D-myo-inositol 1-phosphate | endoplasmic reticulum | 3.1.4.- | ISC1 | -
r_0604: IPS phospholipase C | H2O + mannosylinositol phosphorylceramide D (C24) -> ceramide-4 (C24) + mannose-1D-myo-inositol 1-phosphate | endoplasmic reticulum | 3.1.4.- | ISC1 | -
r_0605: IPS phospholipase C | H2O + mannosylinositol phosphorylceramide D (C26) -> ceramide-4 (C26) + mannose-1D-myo-inositol 1-phosphate | endoplasmic reticulum | 3.1.4.- | ISC1 | -
r_0606: IPS phospholipase C | H2O + inositol phosphomannosylinositol phosphoceramide A (C24) -> ceramide-1 (C24) + mannose-(1D-myo-inositol 1-phosphate)2 | endoplasmic reticulum | 3.1.4.- | ISC1 | -
r_0607: IPS phospholipase C | H2O + inositol phosphomannosylinositol phosphoceramide A (C26) -> ceramide-1 (C26) + mannose-(1D-myo-inositol 1-phosphate)2 | endoplasmic reticulum | 3.1.4.- | ISC1 | -
r_0608: IPS phospholipase C | H2O + inositol phosphomannosylinositol phosphoceramide B' (C24) -> ceramide-2' (C24) + mannose-(1D-myo-inositol 1-phosphate)2 | endoplasmic reticulum | 3.1.4.- | ISC1 | -
r_0609: IPS phospholipase C | H2O + inositol phosphomannosylinositol phosphoceramide B' (C26) -> ceramide-2' (C26) + mannose-(1D-myo-inositol 1-phosphate)2 | endoplasmic reticulum | 3.1.4.- | ISC1 | -
r_0610: IPS phospholipase C | H2O + inositol phosphomannosylinositol phosphoceramide B (C24) -> ceramide-2 (C24) + mannose-(1D-myo-inositol 1-phosphate)2 | endoplasmic reticulum | 3.1.4.- | ISC1 | -
r_0611: IPS phospholipase C | H2O + inositol phosphomannosylinositol phosphoceramide B (C26) -> ceramide-2 (C26) + mannose-(1D-myo-inositol 1-phosphate)2 | endoplasmic reticulum | 3.1.4.- | ISC1 | -
r_0612: IPS phospholipase C | H2O + inositol phosphomannosylinositol phosphoceramide C (C24) -> ceramide-3 (C24) + mannose-(1D-myo-inositol 1-phosphate)2 | endoplasmic reticulum | 3.1.4.- | ISC1 | -
r_0613: IPS phospholipase C | H2O + inositol phosphomannosylinositol phosphoceramide C (C26) -> ceramide-3 (C26) + mannose-(1D-myo-inositol 1-phosphate)2 | endoplasmic reticulum | 3.1.4.- | ISC1 | -
r_0614: IPS phospholipase C | H2O + inositol phosphomannosylinositol phosphoceramide D (C24) -> ceramide-4 (C24) + mannose-(1D-myo-inositol 1-phosphate)2 | endoplasmic reticulum | 3.1.4.- | ISC1 | -
r_0615: IPS phospholipase C | H2O + inositol phosphomannosylinositol phosphoceramide D (C26) -> ceramide-4 (C26) + mannose-(1D-myo-inositol 1-phosphate)2 | endoplasmic reticulum | 3.1.4.- | ISC1 | -
r_0616: IPS phospholipase C | H2O + inositol-P-ceramide A (C24) -> 1D-myo-inositol 3-phosphate + ceramide-1 (C24) + 2 H+ | mitochondrion | 3.1.4.- | ISC1 | -
r_0617: IPS phospholipase C | H2O + inositol-P-ceramide A (C26) -> 1D-myo-inositol 3-phosphate + ceramide-1 (C26) + 2 H+ | mitochondrion | 3.1.4.- | ISC1 | -
r_0618: IPS phospholipase C | H2O + inositol-P-ceramide B' (C24) -> 1D-myo-inositol 3-phosphate + ceramide-2' (C24) + 2 H+ | mitochondrion | 3.1.4.- | ISC1 | -
r_0619: IPS phospholipase C | H2O + inositol-P-ceramide B' (C26) -> 1D-myo-inositol 3-phosphate + ceramide-2' (C26) + 2 H+ | mitochondrion | 3.1.4.- | ISC1 | -
r_0620: IPS phospholipase C | H2O + inositol-P-ceramide B (C24) -> 1D-myo-inositol 3-phosphate + ceramide-2 (C24) + 2 H+ | mitochondrion | 3.1.4.- | ISC1 | -
r_0621: IPS phospholipase C | H2O + inositol-P-ceramide B (C26) -> 1D-myo-inositol 3-phosphate + ceramide-2 (C26) + 2 H+ | mitochondrion | 3.1.4.- | ISC1 | -
r_0622: IPS phospholipase C | H2O + inositol-P-ceramide C (C24) -> 1D-myo-inositol 3-phosphate + ceramide-3 (C24) + 2 H+ | mitochondrion | 3.1.4.- | ISC1 | -
r_0623: IPS phospholipase C | H2O + inositol-P-ceramide C (C26) -> 1D-myo-inositol 3-phosphate + ceramide-3 (C26) + 2 H+ | mitochondrion | 3.1.4.- | ISC1 | -
r_0624: IPS phospholipase C | H2O + inositol-P-ceramide D (C24) -> 1D-myo-inositol 3-phosphate + ceramide-4 (C24) + 2 H+ | mitochondrion | 3.1.4.- | ISC1 | -
r_0625: IPS phospholipase C | H2O + inositol-P-ceramide D (C26) -> 1D-myo-inositol 3-phosphate + ceramide-4 (C26) + 2 H+ | mitochondrion | 3.1.4.- | ISC1 | -
r_0626: IPS phospholipase C | H2O + mannosylinositol phosphorylceramide A (C24) -> ceramide-1 (C24) + mannose-1D-myo-inositol 1-phosphate | mitochondrion | 3.1.4.- | ISC1 | -
r_0627: IPS phospholipase C | H2O + mannosylinositol phosphorylceramide A (C26) -> ceramide-1 (C26) + mannose-1D-myo-inositol 1-phosphate | mitochondrion | 3.1.4.- | ISC1 | -
r_0628: IPS phospholipase C | H2O + mannosylinositol phosphorylceramide B' (C24) -> ceramide-2' (C24) + mannose-1D-myo-inositol 1-phosphate | mitochondrion | 3.1.4.- | ISC1 | -
r_0629: IPS phospholipase C | H2O + mannosylinositol phosphorylceramide B' (C26) -> ceramide-2' (C26) + mannose-1D-myo-inositol 1-phosphate | mitochondrion | 3.1.4.- | ISC1 | -
r_0630: IPS phospholipase C | H2O + mannosylinositol phosphorylceramide B (C24) -> ceramide-2 (C24) + mannose-1D-myo-inositol 1-phosphate | mitochondrion | 3.1.4.- | ISC1 | -
r_0631: IPS phospholipase C | H2O + mannosylinositol phosphorylceramide B (C26) -> ceramide-2 (C26) + mannose-1D-myo-inositol 1-phosphate | mitochondrion | 3.1.4.- | ISC1 | -
r_0632: IPS phospholipase C | H2O + mannosylinositol phosphorylceramide C (C24) -> ceramide-3 (C24) + mannose-1D-myo-inositol 1-phosphate | mitochondrion | 3.1.4.- | ISC1 | -
r_0633: IPS phospholipase C | H2O + mannosylinositol phosphorylceramide C (C26) -> ceramide-3 (C26) + mannose-1D-myo-inositol 1-phosphate | mitochondrion | 3.1.4.- | ISC1 | -
r_0634: IPS phospholipase C | H2O + mannosylinositol phosphorylceramide D (C24) -> ceramide-4 (C24) + mannose-1D-myo-inositol 1-phosphate | mitochondrion | 3.1.4.- | ISC1 | -
r_0635: IPS phospholipase C | H2O + mannosylinositol phosphorylceramide D (C26) -> ceramide-4 (C26) + mannose-1D-myo-inositol 1-phosphate | mitochondrion | 3.1.4.- | ISC1 | -
r_0636: IPS phospholipase C | H2O + inositol phosphomannosylinositol phosphoceramide A (C24) -> ceramide-1 (C24) + mannose-(1D-myo-inositol 1-phosphate)2 | mitochondrion | 3.1.4.- | ISC1 | -
r_0637: IPS phospholipase C | H2O + inositol phosphomannosylinositol phosphoceramide A (C26) -> ceramide-1 (C26) + mannose-(1D-myo-inositol 1-phosphate)2 | mitochondrion | 3.1.4.- | ISC1 | -
r_0638: IPS phospholipase C | H2O + inositol phosphomannosylinositol phosphoceramide B' (C24) -> ceramide-2' (C24) + mannose-(1D-myo-inositol 1-phosphate)2 | mitochondrion | 3.1.4.- | ISC1 | -
r_0639: IPS phospholipase C | H2O + inositol phosphomannosylinositol phosphoceramide B' (C26) -> ceramide-2' (C26) + mannose-(1D-myo-inositol 1-phosphate)2 | mitochondrion | 3.1.4.- | ISC1 | -
r_0640: IPS phospholipase C | H2O + inositol phosphomannosylinositol phosphoceramide B (C24) -> ceramide-2 (C24) + mannose-(1D-myo-inositol 1-phosphate)2 | mitochondrion | 3.1.4.- | ISC1 | -
r_0641: IPS phospholipase C | H2O + inositol phosphomannosylinositol phosphoceramide B (C26) -> ceramide-2 (C26) + mannose-(1D-myo-inositol 1-phosphate)2 | mitochondrion | 3.1.4.- | ISC1 | -
r_0642: IPS phospholipase C | H2O + inositol phosphomannosylinositol phosphoceramide C (C24) -> ceramide-3 (C24) + mannose-(1D-myo-inositol 1-phosphate)2 | mitochondrion | 3.1.4.- | ISC1 | -
r_0643: IPS phospholipase C | H2O + inositol phosphomannosylinositol phosphoceramide C (C26) -> ceramide-3 (C26) + mannose-(1D-myo-inositol 1-phosphate)2 | mitochondrion | 3.1.4.- | ISC1 | -
r_0644: IPS phospholipase C | H2O + inositol phosphomannosylinositol phosphoceramide D (C24) -> ceramide-4 (C24) + mannose-(1D-myo-inositol 1-phosphate)2 | mitochondrion | 3.1.4.- | ISC1 | -
r_0645: IPS phospholipase C | H2O + inositol phosphomannosylinositol phosphoceramide D (C26) -> ceramide-4 (C26) + mannose-(1D-myo-inositol 1-phosphate)2 | mitochondrion | 3.1.4.- | ISC1 | -
r_0646: IPS phospholipase C | H2O + inositol-P-ceramide A (C24) -> 1D-myo-inositol 1-phosphate + ceramide-1 (C24) + 2 H+ | endoplasmic reticulum | 3.1.4.- | ISC1 | -
r_0647: IPS phospholipase C | H2O + inositol-P-ceramide A (C26) -> 1D-myo-inositol 1-phosphate + ceramide-1 (C26) + 2 H+ | endoplasmic reticulum | 3.1.4.- | ISC1 | -
r_0648: IPS phospholipase C | H2O + inositol-P-ceramide B' (C24) -> 1D-myo-inositol 1-phosphate + ceramide-2' (C24) + 2 H+ | endoplasmic reticulum | 3.1.4.- | ISC1 | -
r_0649: IPS phospholipase C | H2O + inositol-P-ceramide B' (C26) -> 1D-myo-inositol 1-phosphate + ceramide-2' (C26) + 2 H+ | endoplasmic reticulum | 3.1.4.- | ISC1 | -
r_0650: IPS phospholipase C | H2O + inositol-P-ceramide B (C24) -> 1D-myo-inositol 1-phosphate + ceramide-2 (C24) + 2 H+ | endoplasmic reticulum | 3.1.4.- | ISC1 | -
r_0651: IPS phospholipase C | H2O + inositol-P-ceramide B (C26) -> 1D-myo-inositol 1-phosphate + ceramide-2 (C26) + 2 H+ | endoplasmic reticulum | 3.1.4.- | ISC1 | -
r_0652: IPS phospholipase C | H2O + inositol-P-ceramide C (C24) -> 1D-myo-inositol 1-phosphate + ceramide-3 (C24) + 2 H+ | endoplasmic reticulum | 3.1.4.- | ISC1 | -
r_0653: IPS phospholipase C | H2O + inositol-P-ceramide C (C26) -> 1D-myo-inositol 1-phosphate + ceramide-3 (C26) + 2 H+ | endoplasmic reticulum | 3.1.4.- | ISC1 | -
r_0654: IPS phospholipase C | H2O + inositol-P-ceramide D (C24) -> 1D-myo-inositol 1-phosphate + ceramide-4 (C24) + 2 H+ | endoplasmic reticulum | 3.1.4.- | ISC1 | -
r_0655: IPS phospholipase C | H2O + inositol-P-ceramide D (C26) -> 1D-myo-inositol 1-phosphate + ceramide-4 (C26) + 2 H+ | endoplasmic reticulum | 3.1.4.- | ISC1 | -
r_0993: serine palmitotransferase | H+ + L-serine + palmitoyl-CoA -> 3-ketosphinganine + CO2 + CoA | endoplasmic reticulum | 2.3.1.50 | LCB1 and SAC1 and LCB2 and ORM1 and ORM2 and TSC3 | -
r_0041: 3-dehydrosphinganine reductase | 3-ketosphinganine + H+ + NADPH -> NADP(+) + sphinganine | endoplasmic reticulum | 1.1.1.102 | TSC10 | -
r_0263: ceramide-1 synthase (24C) | sphinganine + tetracosanoyl-CoA -> ceramide-1 (C24) + CoA + H+ | endoplasmic reticulum | 2.3.1.24 | LAC1 and LAG1 and LIP1 | -
r_0264: ceramide-1 synthase (26C) | hexacosanoyl-CoA + sphinganine -> ceramide-1 (C26) + CoA + H+ | endoplasmic reticulum | 2.3.1.24 | LAC1 and LAG1 and LIP1 | -
r_0922: phytosphingosine synthesis | H+ + NADPH + oxygen + sphinganine -> H2O + NADP(+) + phytosphingosine | endoplasmic reticulum | 1.-.-.- | SUR2 | -
r_1007: sphingolipid long chain base kinase (sphinganine) | ATP + sphinganine -> ADP + H+ + sphinganine 1-phosphate | endoplasmic reticulum | 2.7.1.91 | LCB5 or LCB4 | -
r_1003: sphinganine phosphate lyase | sphinganine 1-phosphate -> hexadecanal + O-phosphoethanolamine | endoplasmic reticulum | 4.1.2.27 | DPL1 | -
r_1005: sphingoid base-phosphate phosphatase (sphinganine 1-phosphatase) | H2O + sphinganine 1-phosphate -> phosphate + sphinganine | endoplasmic reticulum | 3.1.3.- | LCB3 or YSR3 | -
r_4295: 2-Propyn-1-al:NAD+ oxidoreductase | H2O + NAD + 2-Propynal <-> 2 H+ + NADH + Propynoate | cytoplasm | 1.2.1.3 | HFD1 | -
r_4300: 3alpha,7alpha-Dihydroxy-5beta-cholestan-26-al:NAD+ oxidoreductase | H2O + NAD + 3alpha,7alpha-Dihydroxy-5beta-cholestan-26-al <-> 2 H+ + NADH + 3alpha,7alpha-Dihydroxy-5beta-cholestanate | cytoplasm | 1.2.1.3 | HFD1 | -

Genes: TSC10, SUR2, SCS7, LAC1, LAG1, LIP1, YDC1, ISC1, YPC1, DPL1, LCB1, SAC1, LCB2, ORM1, ORM2, TSC3, LCB3, YSR3, LCB5, LCB4, HFD1